Pathway: Sphingolipid metabolism - Sphingobium sp. YBL2
KEGG pathway syb00600
Organism: Sphingobium sp. YBL2 (Prokaryotes > Bacteria > Alphaproteobacteria > Sphingobium)
Derived from the reference map by orthology, which does not show that the pathway is active here.
Only part of this genome's gene assignments is listed here.
Class: Metabolism > Lipid metabolism

Reactions
Palmitoyl-CoA => 3-Dehydrosphinganine. Palmitoyl-CoA + L-Serine <=> 3-Dehydrosphinganine + CoA + CO2 (R01281, EC 2.3.1.50). Catalysed by serine palmitoyltransferase: TZ53_00835.
Digalactosylceramide => Galactosylceramide. Digalactosylceramide + H2O <=> Galactosylceramide + D-Galactose (R04019, EC 3.2.1.22). Catalysed by alpha-galactosidase: TZ53_09690.
alpha-D-Galactosyl-(1->4)-beta-D-galactosyl-(1->4)-beta-D-glucosyl-(1<->1)-ceramide => Lactosylceramide. alpha-D-Galactosyl-(1->4)-beta-D-galactosyl-(1->4)-beta-D-glucosyl-(1<->1)-ceramide + H2O <=> D-Galactose + Lactosylceramide (R03618, EC 3.2.1.22). Catalysed by alpha-galactosidase: TZ53_09690.
